EMBL GEMs Faecalicoccus pleomorphus DSM 20574: Transport, Inner Membrane
Organism: Faecalicoccus pleomorphus DSM 20574
40 reactions and 12 genes.
The model file names no subsystems; reactions are grouped by the subsystem or pathway that their identifiers have in BiGG, VMH, KEGG or MetaCyc, so a group may be only a fragment of its pathway.

1. 1,2 diacylglycerol transport via flipping (periplasm to cytoplasm, n-C12:0) (12DGR120tipp)
   1,2-Diacyl-sn-glycerol (didodecanoyl, n-C12:0) [periplasm] => 1,2-Diacyl-sn-glycerol (didodecanoyl, n-C12:0) [cytosol]

2. 1,2 diacylglycerol transport via flipping (periplasm to cytoplasm, n-C14:0) (12DGR140tipp)
   1,2-Diacyl-sn-glycerol (ditetradecanoyl, n-C14:0) [periplasm] => 1,2-Diacyl-sn-glycerol (ditetradecanoyl, n-C14:0) [cytosol]

3. 1,2 diacylglycerol transport via flipping (periplasm to cytoplasm, n-C16:1) (12DGR161tipp)
   1,2-Diacyl-sn-glycerol (dihexadec-9-enoyl, n-C16:1) [periplasm] => 1,2-Diacyl-sn-glycerol (dihexadec-9-enoyl, n-C16:1) [cytosol]

4. 1,2 diacylglycerol transport via flipping (periplasm to cytoplasm, n-C18:0) (12DGR180tipp)
   1,2-Diacyl-sn-glycerol (dioctadecanoyl, n-C18:0) [periplasm] => 1,2-Diacyl-sn-glycerol (dioctadecanoyl, n-C18:0) [cytosol]

5. 1,2 diacylglycerol transport via flipping (periplasm to cytoplasm, n-C18:1) (12DGR181tipp)
   1,2-Diacyl-sn-glycerol (dioctadec-11-enoyl, n-C18:1) [periplasm] => 1,2-Diacyl-sn-glycerol (dioctadec-11-enoyl, n-C18:1) [cytosol]

6. 1,4-alpha-D-glucan transport via ABC system (periplasm) (14GLUCANabcpp)
   ATP [cytosol] + H2O [cytosol] + 1,4-alpha-D-glucan [periplasm] => 1,4-alpha-D-glucan [cytosol] + ADP [cytosol] + H+ [cytosol] + Phosphate [cytosol]

7. 2-Acyl-sn-glycero-3-phosphoethanolamine (n-C12:0) transporter via facilitated diffusion (periplasm) (2AGPE120tipp)
   2-Acyl-sn-glycero-3-phosphoethanolamine (n-C12:0) [periplasm] => 2-Acyl-sn-glycero-3-phosphoethanolamine (n-C12:0) [cytosol]

8. 2-Acyl-sn-glycero-3-phosphoethanolamine (n-C14:0) transporter via facilitated diffusion (periplasm) (2AGPE140tipp)
   2-Acyl-sn-glycero-3-phosphoethanolamine (n-C14:0) [periplasm] => 2-Acyl-sn-glycero-3-phosphoethanolamine (n-C14:0) [cytosol]

9. 2-Acyl-sn-glycero-3-phosphoethanolamine (n-C14:1) transporter via facilitated diffusion (periplasm) (2AGPE141tipp)
   2-Acyl-sn-glycero-3-phosphoethanolamine (n-C14:1) [periplasm] => 2-Acyl-sn-glycero-3-phosphoethanolamine (n-C14:1) [cytosol]

10. 2-Acyl-sn-glycero-3-phosphoethanolamine (n-C16:0) transporter via facilitated diffusion (periplasm) (2AGPE160tipp)
   2-Acyl-sn-glycero-3-phosphoethanolamine (n-C16:0) [periplasm] => 2-Acyl-sn-glycero-3-phosphoethanolamine (n-C16:0) [cytosol]

11. 2-Acyl-sn-glycero-3-phosphoethanolamine (n-C16:1) transporter via facilitated diffusion (periplasm) (2AGPE161tipp)
   2-Acyl-sn-glycero-3-phosphoethanolamine (n-C16:1) [periplasm] => 2-Acyl-sn-glycero-3-phosphoethanolamine (n-C16:1) [cytosol]

12. 2-Acyl-sn-glycero-3-phosphoethanolamine (n-C18:0) transporter via facilitated diffusion (periplasm) (2AGPE180tipp)
   2-Acyl-sn-glycero-3-phosphoethanolamine (n-C18:0) [periplasm] => 2-Acyl-sn-glycero-3-phosphoethanolamine (n-C18:0) [cytosol]

13. 2-Acyl-sn-glycero-3-phosphoethanolamine (n-C18:1) transporter via facilitated diffusion (periplasm) (2AGPE181tipp)
   2-Acyl-sn-glycero-3-phosphoethanolamine (n-C18:1) [periplasm] => 2-Acyl-sn-glycero-3-phosphoethanolamine (n-C18:1) [cytosol]

14. 4 hydroxyphenylacetate transport in via proton symport periplasm (4HOXPACt2pp)
   H+ [periplasm] + 4-Hydroxyphenylacetate [periplasm] => H+ [cytosol] + 4-Hydroxyphenylacetate [cytosol]
   Genes: DYD58_RS01405

15. L-asparagine reversible transport via proton symport (periplasm) (ASNt2rpp)
   L-Asparagine [periplasm] + H+ [periplasm] <=> L-Asparagine [cytosol] + H+ [cytosol]

16. Calcium transport via ABC system (periplasm) (CA2abcpp), EC 3.6.3.8
   ATP [cytosol] + H2O [cytosol] + Calcium [periplasm] => ADP [cytosol] + Calcium [cytosol] + H+ [cytosol] + Phosphate [cytosol]
   Genes: DYD58_RS09005

17. Cellobiose transport via PEPPyr PTS (CELBpts)
   Phosphoenolpyruvate [cytosol] + Cellobiose [extracellular space] => Pyruvate [cytosol] + 6pgg c [cytosol]
   Genes: ptsP and DYD58_RS04330 and DYD58_RS09810

18. L-cysteine export via facilitated transport (CYStpp)
   L-Cysteine [cytosol] => L-Cysteine [periplasm]
   Genes: DYD58_RS05410

19. Formaldehyde transport via diffusion (periplasm) (FALDtpp)
   Formaldehyde [periplasm] <=> Formaldehyde [cytosol]
   Genes: none (spontaneous)

20. Enterochelin transport2 via ABC system periplasm (FEENTER2tpp)
   ATP [cytosol] + Enterochelin [cytosol] + H2O [cytosol] => ADP [cytosol] + H+ [cytosol] + Phosphate [cytosol] + Enterochelin [periplasm]
   Genes: DYD58_RS02240

21. Sn-glycerol-3-phosphoglycerol transport via ABC system (periplasm) (G3PGabcpp)
   ATP [cytosol] + H2O [cytosol] + Glycerophosphoglycerol [periplasm] => ADP [cytosol] + Glycerophosphoglycerol [cytosol] + H+ [cytosol] + Phosphate [cytosol]

22. Glycerol transport via channel (periplasm) (GLYCtpp)
   Glycerol [cytosol] <=> Glycerol [periplasm]
   Genes: none (spontaneous)

23. H2O transport via diffusion (periplasm) (H2Otpp)
   H2O [periplasm] <=> H2O [cytosol]
   Genes: none (spontaneous)

24. Phosphatidate transport via ABC system (n-C12:0, periplasm) (PA120abcpp)
   ATP [cytosol] + H2O [cytosol] + 1,2-didodecanoyl-sn-glycerol 3-phosphate [cytosol] => ADP [cytosol] + H+ [cytosol] + Phosphate [cytosol] + 1,2-didodecanoyl-sn-glycerol 3-phosphate [periplasm]
   Genes: DYD58_RS04820 or DYD58_RS04150

25. Phosphatidate transport via ABC system (n-C14:0, periplasm) (PA140abcpp)
   ATP [cytosol] + H2O [cytosol] + 1,2-ditetradecanoyl-sn-glycerol 3-phosphate [cytosol] => ADP [cytosol] + H+ [cytosol] + Phosphate [cytosol] + 1,2-ditetradecanoyl-sn-glycerol 3-phosphate [periplasm]
   Genes: DYD58_RS04820 or DYD58_RS04150

26. Phosphatidate transport via ABC system (n-C16:1, periplasm) (PA161abcpp)
   ATP [cytosol] + H2O [cytosol] + 1,2-dihexadec-9-enoyl-sn-glycerol 3-phosphate [cytosol] => ADP [cytosol] + H+ [cytosol] + Phosphate [cytosol] + 1,2-dihexadec-9-enoyl-sn-glycerol 3-phosphate [periplasm]
   Genes: DYD58_RS04820 or DYD58_RS04150

27. Phosphatidylethanolamine transport via ABC system (n-C12:0, periplasm) (PE120abcpp)
   ATP [cytosol] + H2O [cytosol] + Phosphatidylethanolamine (didodecanoyl, n-C12:0) [cytosol] => ADP [cytosol] + H+ [cytosol] + Phosphate [cytosol] + Phosphatidylethanolamine (didodecanoyl, n-C12:0) [periplasm]
   Genes: DYD58_RS04820 or DYD58_RS09375 or DYD58_RS04150

28. Phosphatidylethanolamine transport via ABC system (n-C14:0, periplasm) (PE140abcpp)
   ATP [cytosol] + H2O [cytosol] + Phosphatidylethanolamine (ditetradecanoyl, n-C14:0) [cytosol] => ADP [cytosol] + H+ [cytosol] + Phosphate [cytosol] + Phosphatidylethanolamine (ditetradecanoyl, n-C14:0) [periplasm]
   Genes: DYD58_RS04820 or DYD58_RS04150

29. Phosphatidylethanolamine transport via ABC system (n-C14:1, periplasm) (PE141abcpp)
   ATP [cytosol] + H2O [cytosol] + Phosphatidylethanolamine (ditetradec-7-enoyl, n-C14:1) [cytosol] => ADP [cytosol] + H+ [cytosol] + Phosphate [cytosol] + Phosphatidylethanolamine (ditetradec-7-enoyl, n-C14:1) [periplasm]
   Genes: DYD58_RS04820 or DYD58_RS04150

30. Phosphatidylethanolamine transport via ABC system (n-C16:0, periplasm) (PE160abcpp)
   ATP [cytosol] + H2O [cytosol] + Phosphatidylethanolamine (dihexadecanoyl, n-C16:0) [cytosol] => ADP [cytosol] + H+ [cytosol] + Phosphate [cytosol] + Phosphatidylethanolamine (dihexadecanoyl, n-C16:0) [periplasm]
   Genes: DYD58_RS04820 or DYD58_RS09375 or DYD58_RS04150

31. Phosphatidylethanolamine transport via ABC system (n-C16:1, periplasm) (PE161abcpp)
   ATP [cytosol] + H2O [cytosol] + Phosphatidylethanolamine (dihexadec-9enoyl, n-C16:1) [cytosol] => ADP [cytosol] + H+ [cytosol] + Phosphate [cytosol] + Phosphatidylethanolamine (dihexadec-9enoyl, n-C16:1) [periplasm]
   Genes: DYD58_RS04820 or DYD58_RS09375 or DYD58_RS04150

32. Phosphatidylethanolamine transport via ABC system (n-C18:0, periplasm) (PE180abcpp)
   ATP [cytosol] + H2O [cytosol] + Phosphatidylethanolamine (dioctadecanoyl, n-C18:0) [cytosol] => ADP [cytosol] + H+ [cytosol] + Phosphate [cytosol] + Phosphatidylethanolamine (dioctadecanoyl, n-C18:0) [periplasm]
   Genes: DYD58_RS04820 or DYD58_RS09375 or DYD58_RS04150

33. Phosphatidylethanolamine transport via ABC system (n-C18:1, periplasm) (PE181abcpp)
   ATP [cytosol] + H2O [cytosol] + Phosphatidylethanolamine (dioctadec-11-enoyl, n-C18:1) [cytosol] => ADP [cytosol] + H+ [cytosol] + Phosphate [cytosol] + Phosphatidylethanolamine (dioctadec-11-enoyl, n-C18:1) [periplasm]
   Genes: DYD58_RS04820 or DYD58_RS09375 or DYD58_RS04150

34. Phosphatidylglycerol transport via ABC system (n-C18:1, periplasm) (PG181abcpp)
   ATP [cytosol] + H2O [cytosol] + Phosphatidylglycerol (dioctadec-11-enoyl, n-C18:1) [cytosol] => ADP [cytosol] + H+ [cytosol] + Phosphate [cytosol] + Phosphatidylglycerol (dioctadec-11-enoyl, n-C18:1) [periplasm]
   Genes: DYD58_RS04820 or DYD58_RS04150

35. Phosphatidylglycerophosphate transport via ABC system (n-C18:0, periplasm) (PGP180abcpp)
   ATP [cytosol] + H2O [cytosol] + Phosphatidylglycerophosphate (dioctadecanoyl, n-C18:0) [cytosol] => ADP [cytosol] + H+ [cytosol] + Phosphate [cytosol] + Phosphatidylglycerophosphate (dioctadecanoyl, n-C18:0) [periplasm]
   Genes: DYD58_RS04820 or DYD58_RS09375 or DYD58_RS04150

36. Phosphatidylglycerophosphate transport via ABC system (n-C18:1, periplasm) (PGP181abcpp)
   ATP [cytosol] + H2O [cytosol] + Phosphatidylglycerophosphate (dioctadec-11-enoyl, n-C18:1) [cytosol] => ADP [cytosol] + H+ [cytosol] + Phosphate [cytosol] + Phosphatidylglycerophosphate (dioctadec-11-enoyl, n-C18:1) [periplasm]
   Genes: DYD58_RS04820 or DYD58_RS09375 or DYD58_RS04150

37. Putrescine transport via ABC system (periplasm) (PTRCabcpp), EC 3.6.3.31
   ATP [cytosol] + H2O [cytosol] + Putrescine [periplasm] => ADP [cytosol] + H+ [cytosol] + Phosphate [cytosol] + Putrescine [cytosol]
   Genes: DYD58_RS05315

38. Putrescine/ornithine antiporter (periplasm) (PTRCORNt7pp)
   Ornithine [cytosol] + Putrescine [periplasm] <=> Putrescine [cytosol] + Ornithine [periplasm]

39. Salmochelin S4 transport via ABC system periplasm (SALCHS4abcpp)
   ATP [cytosol] + H2O [cytosol] + Salmochelin-S4 [cytosol] => ADP [cytosol] + H+ [cytosol] + Phosphate [cytosol] + Salmochelin-S4 [periplasm]
   Genes: DYD58_RS02240

40. Uracil transport in via proton symport (periplasm) (URAt2pp)
   H+ [periplasm] + Uracil [periplasm] => H+ [cytosol] + Uracil [cytosol]
   Genes: uraA